One subsystem of curated_model_2017_09_19_13:24:49 (gulermalaria/iPfal17_curation), a genome-scale metabolic model of an organism or community that the file does not name: 137 reactions and 20 genes.
The model file names no subsystems; reactions are grouped by the subsystem or pathway that their identifiers have in BiGG, VMH, KEGG or MetaCyc, so a group may be only a fragment of its pathway.

reaction | equation | compartment | EC | gene rule | PMID
1-phosphatidylinositol-4-phosphate 5-kinase | ATP + 0.01 phosphatidyl 1D myo 4 inositol → ADP + H + 0.01 1 Phosphatidyl D myo inositol 4 5 bisphosphate | cytoplasm | - | - | -
diacylglycerol kinase | 1 2 Diacyl sn glycerol didodecanoyl n C120 + ATP → ADP + H + 1 2 didodecanoyl sn glycerol 3 phosphate | cytoplasm | - | PF14_0681 or PFI1485c | -
phosphatidate cytidylyltransferase | CTP + H + 1 2 didodecanoyl sn glycerol 3 phosphate → CDP 1 2 didodecanoylglycerol + Diphosphate | cytoplasm | 2.7.7.41 | PF14_0097 | -
CDP-diacylglycerol-serine O-phosphatidyltransferase | CDP 1 2 didodecanoylglycerol + L_Serine → CMP + H + phosphatidylserine didodecanoyl n C120 | cytoplasm | 2.7.8.8 | MAL13P1_335 | -
Phosphatidylserine decarboxylase | H + phosphatidylserine didodecanoyl n C120 → CO2 + phosphatidylethanolamine didodecanoyl n C120 | cytoplasm | 4.1.1.65 | PFI1370c | -
phospholipase A2 | H2O + phosphatidylethanolamine didodecanoyl n C120 → 1 Acyl sn glycero 3 phosphoethanolamine n C120 + Dodecanoate n C120 + H | cytoplasm | - | PFB0410c | -
lysophospholipase | 1 Acyl sn glycero 3 phosphoethanolamine n C120 + H2O → Dodecanoate n C120 + sn Glycero 3 phosphoethanolamine + H | cytoplasm | - | PF07_0005 or PF07_0040 or PF10_0379 or PF14_0017 or PF14_0737 or PF14_0738 | -
Glycerophosphodiester phosphodiesterase (Glycerophosphoethanolamine) | sn Glycero 3 phosphoethanolamine + H2O → Ethanolamine + Glycerol 3 phosphate + H | cytoplasm | 3.1.4.2, 3.1.4.46 | PF14_0060 | -
ethanolamine kinase | ATP + Ethanolamine → ADP + Ethanolamine_phosphate + H | cytoplasm | 2.7.1.82 | PF11_0257 | -
ethanolamine-phosphate cytidylyltransferase | CTP + Ethanolamine_phosphate + H → CDPethanolamine + Diphosphate | cytoplasm | 2.7.7.14 | PF13_0253 | -
CDP-diacylglycerol-glycerol-3-phosphate 3-phosphatidyltransferase | CDP 1 2 didodecanoylglycerol + Glycerol 3 phosphate → CMP + H + Phosphatidylglycerophosphate didodecanoyl n C120 | cytoplasm | 2.7.8.5 | MAL8P1_58 | -
phosphatidylglycerophosphatase | H2O + Phosphatidylglycerophosphate didodecanoyl n C120 → Phosphatidylglycerol didodecanoyl n C120 + Phosphate | cytoplasm | 3.1.3.27 | - | -
phospholipase A2 | H2O + Phosphatidylglycerol didodecanoyl n C120 → 1 Acyl sn glycero 3 phosphoglycerol n C120 + Dodecanoate n C120 + H | cytoplasm | - | PFB0410c | -
lysophospholipase | 1 Acyl sn glycero 3 phosphoglycerol n C120 + H2O → Dodecanoate n C120 + Glycerophosphoglycerol + H | cytoplasm | - | PF07_0005 or PF07_0040 or PF10_0379 or PF14_0017 or PF14_0737 or PF14_0738 | -
Glycerophosphodiester phosphodiesterase (Glycerophosphoglycerol) | Glycerophosphoglycerol + H2O → Glycerol 3 phosphate + Glycerol + H | cytoplasm | 3.1.4.46 | PF14_0060 | -
CDP-diacylglycerol-glycerol-3-phosphate 3-phosphatidyltransferase | CDP 1 2 ditetradecanoylglycerol + Glycerol 3 phosphate → CMP + H + Phosphatidylglycerophosphate ditetradecanoyl n C140 | cytoplasm | - | MAL8P1_58 | -
phosphatidylglycerophosphatase | H2O + Phosphatidylglycerophosphate ditetradecanoyl n C140 → Phosphatidylglycerol ditetradecanoyl n C140 + Phosphate | cytoplasm | - | - | -
phospholipase A2 | H2O + Phosphatidylglycerol ditetradecanoyl n C140 → 1 Acyl sn glycero 3 phosphoglycerol n C140 + H + tetradecanoate n C140 | cytoplasm | - | PFB0410c | -
lysophospholipase | 1 Acyl sn glycero 3 phosphoglycerol n C140 + H2O → Glycerophosphoglycerol + H + tetradecanoate n C140 | cytoplasm | - | PF07_0005 or PF07_0040 or PF10_0379 or PF14_0017 or PF14_0737 or PF14_0738 | -
lysophospholipase | 2 Acyl sn glycero 3 phosphoethanolamine n C140 + Phosphatidylglycerol ditetradecanoyl n C140 → acyl phosphatidylglycerol n C140 + sn Glycero 3 phosphoethanolamine | cytoplasm | - | PF07_0005 or PF07_0040 or PF10_0379 or PF14_0017 or PF14_0737 or PF14_0738 | -
lysophospholipase | 2 Acyl sn glycero 3 phosphoglycerol n C140 + Phosphatidylglycerol ditetradecanoyl n C140 → acyl phosphatidylglycerol n C140 + Glycerophosphoglycerol | cytoplasm | - | PF07_0005 or PF07_0040 or PF10_0379 or PF14_0017 or PF14_0737 or PF14_0738 | -
CDP-diacylglycerol-glycerol-3-phosphate 3-phosphatidyltransferase | CDP 1 2 ditetradec 7 enoylglycerol + Glycerol 3 phosphate → CMP + H + Phosphatidylglycerophosphate ditetradec 7 enoyl n C141 | cytoplasm | - | MAL8P1_58 | -
phosphatidylglycerophosphatase | H2O + Phosphatidylglycerophosphate ditetradec 7 enoyl n C141 → Phosphatidylglycerol ditetradec 7 enoyl n C141 + Phosphate | cytoplasm | - | - | -
phospholipase A2 | H2O + Phosphatidylglycerol ditetradec 7 enoyl n C141 → 1 Acyl sn glycero 3 phosphoglycerol n C141 + H + tetradecenoate n C141 | cytoplasm | - | PFB0410c | -
lysophospholipase | 1 Acyl sn glycero 3 phosphoglycerol n C141 + H2O → Glycerophosphoglycerol + H + tetradecenoate n C141 | cytoplasm | - | PF07_0005 or PF07_0040 or PF10_0379 or PF14_0017 or PF14_0737 or PF14_0738 | -
lysophospholipase | 2 Acyl sn glycero 3 phosphoethanolamine n C141 + Phosphatidylglycerol ditetradec 7 enoyl n C141 → acyl phosphatidylglycerol n C141 + sn Glycero 3 phosphoethanolamine | cytoplasm | - | PF07_0005 or PF07_0040 or PF10_0379 or PF14_0017 or PF14_0737 or PF14_0738 | -
lysophospholipase | 2 Acyl sn glycero 3 phosphoglycerol n C141 + Phosphatidylglycerol ditetradec 7 enoyl n C141 → acyl phosphatidylglycerol n C141 + Glycerophosphoglycerol | cytoplasm | - | PF07_0005 or PF07_0040 or PF10_0379 or PF14_0017 or PF14_0737 or PF14_0738 | -
CDP-diacylglycerol-glycerol-3-phosphate 3-phosphatidyltransferase | CDP 1 2 dihexadecanoylglycerol + Glycerol 3 phosphate → CMP + H + Phosphatidylglycerophosphate dihexadecanoyl n C160 | cytoplasm | 2.7.8.5 | MAL8P1_58 | -
phosphatidylglycerophosphatase | H2O + Phosphatidylglycerophosphate dihexadecanoyl n C160 → Phosphatidylglycerol dihexadecanoyl n C160 + Phosphate | cytoplasm | 3.1.3.27 | - | -
phospholipase A2 | H2O + Phosphatidylglycerol dihexadecanoyl n C160 → 1 Acyl sn glycero 3 phosphoglycerol n C160 + H + Hexadecanoate n C160 | cytoplasm | - | PFB0410c | -
lysophospholipase | 1 Acyl sn glycero 3 phosphoglycerol n C160 + H2O → Glycerophosphoglycerol + H + Hexadecanoate n C160 | cytoplasm | - | PF07_0005 or PF07_0040 or PF10_0379 or PF14_0017 or PF14_0737 or PF14_0738 | -
lysophospholipase | 2 Acyl sn glycero 3 phosphoethanolamine n C160 + Phosphatidylglycerol dihexadecanoyl n C160 → acyl phosphatidylglycerol n C160 + sn Glycero 3 phosphoethanolamine | cytoplasm | - | PF07_0005 or PF07_0040 or PF10_0379 or PF14_0017 or PF14_0737 or PF14_0738 | -
lysophospholipase | 2 Acyl sn glycero 3 phosphoglycerol n C160 + Phosphatidylglycerol dihexadecanoyl n C160 → acyl phosphatidylglycerol n C160 + Glycerophosphoglycerol | cytoplasm | - | PF07_0005 or PF07_0040 or PF10_0379 or PF14_0017 or PF14_0737 or PF14_0738 | -
CDP-diacylglycerol-glycerol-3-phosphate 3-phosphatidyltransferase | CDP 1 2 dihexadec 9 enoylglycerol + Glycerol 3 phosphate → CMP + H + Phosphatidylglycerophosphate dihexadec 9 enoyl n C161 | cytoplasm | 2.7.8.5 | MAL8P1_58 | -
phosphatidylglycerophosphatase | H2O + Phosphatidylglycerophosphate dihexadec 9 enoyl n C161 → Phosphatidylglycerol dihexadec 9 enoyl n C161 + Phosphate | cytoplasm | 3.1.3.27 | - | -
phospholipase A2 | H2O + Phosphatidylglycerol dihexadec 9 enoyl n C161 → 1 Acyl sn glycero 3 phosphoglycerol n C161 + H + Hexadecenoate n C161 | cytoplasm | - | PFB0410c | -
lysophospholipase | 1 Acyl sn glycero 3 phosphoglycerol n C161 + H2O → Glycerophosphoglycerol + H + Hexadecenoate n C161 | cytoplasm | - | PF07_0005 or PF07_0040 or PF10_0379 or PF14_0017 or PF14_0737 or PF14_0738 | -
lysophospholipase | 2 Acyl sn glycero 3 phosphoethanolamine n C161 + Phosphatidylglycerol dihexadec 9 enoyl n C161 → acyl phosphatidylglycerol n C161 + sn Glycero 3 phosphoethanolamine | cytoplasm | - | PF07_0005 or PF07_0040 or PF10_0379 or PF14_0017 or PF14_0737 or PF14_0738 | -
lysophospholipase | 2 Acyl sn glycero 3 phosphoglycerol n C161 + Phosphatidylglycerol dihexadec 9 enoyl n C161 → acyl phosphatidylglycerol n C161 + Glycerophosphoglycerol | cytoplasm | - | PF07_0005 or PF07_0040 or PF10_0379 or PF14_0017 or PF14_0737 or PF14_0738 | -
CDP-diacylglycerol-glycerol-3-phosphate 3-phosphatidyltransferase | CDP 1 2 dioctadecanoylglycerol + Glycerol 3 phosphate → CMP + H + Phosphatidylglycerophosphate dioctadecanoyl n C180 | cytoplasm | 2.7.8.5 | MAL8P1_58 | -
phosphatidylglycerophosphatase | H2O + Phosphatidylglycerophosphate dioctadecanoyl n C180 → Phosphatidylglycerol dioctadecanoyl n C180 + Phosphate | cytoplasm | 3.1.3.27 | - | -
phospholipase A2 | H2O + Phosphatidylglycerol dioctadecanoyl n C180 → 1 Acyl sn glycero 3 phosphoglycerol n C180 + H + octadecanoate n C180 | cytoplasm | - | PFB0410c | -
lysophospholipase | 1 Acyl sn glycero 3 phosphoglycerol n C180 + H2O → Glycerophosphoglycerol + H + octadecanoate n C180 | cytoplasm | - | PF07_0005 or PF07_0040 or PF10_0379 or PF14_0017 or PF14_0737 or PF14_0738 | -
lysophospholipase | 2 Acyl sn glycero 3 phosphoethanolamine n C180 + Phosphatidylglycerol dioctadecanoyl n C180 → acyl phosphatidylglycerol n C180 + sn Glycero 3 phosphoethanolamine | cytoplasm | - | PF07_0005 or PF07_0040 or PF10_0379 or PF14_0017 or PF14_0737 or PF14_0738 | -
lysophospholipase | 2 Acyl sn glycero 3 phosphoglycerol n C180 + Phosphatidylglycerol dioctadecanoyl n C180 → acyl phosphatidylglycerol n C180 + Glycerophosphoglycerol | cytoplasm | - | PF07_0005 or PF07_0040 or PF10_0379 or PF14_0017 or PF14_0737 or PF14_0738 | -
CDP-diacylglycerol-glycerol-3-phosphate 3-phosphatidyltransferase | CDP 1 2 dioctadec 11 enoylglycerol + Glycerol 3 phosphate → CMP + H + Phosphatidylglycerophosphate dioctadec 11 enoyl n C181 | cytoplasm | 2.7.8.5 | MAL8P1_58 | -
phosphatidylglycerophosphatase | H2O + Phosphatidylglycerophosphate dioctadec 11 enoyl n C181 → Phosphatidylglycerol dioctadec 11 enoyl n C181 + Phosphate | cytoplasm | 3.1.3.27 | - | -
phospholipase A2 | H2O + Phosphatidylglycerol dioctadec 11 enoyl n C181 → 1 Acyl sn glycero 3 phosphoglycerol n C181 + H + octadecenoate n C181 | cytoplasm | - | PFB0410c | -
lysophospholipase | 1 Acyl sn glycero 3 phosphoglycerol n C181 + H2O → Glycerophosphoglycerol + H + octadecenoate n C181 | cytoplasm | - | PF07_0005 or PF07_0040 or PF10_0379 or PF14_0017 or PF14_0737 or PF14_0738 | -
lysophospholipase | 2 Acyl sn glycero 3 phosphoethanolamine n C181 + Phosphatidylglycerol dioctadec 11 enoyl n C181 → acyl phosphatidylglycerol n C181 + sn Glycero 3 phosphoethanolamine | cytoplasm | - | PF07_0005 or PF07_0040 or PF10_0379 or PF14_0017 or PF14_0737 or PF14_0738 | -
Lysophospholipase L2 (acyltransferase, 2-acyl-glycerophosphoglycerol, n-C18:1) | 2 Acyl sn glycero 3 phosphoglycerol n C181 + Phosphatidylglycerol dioctadec 11 enoyl n C181 → acyl phosphatidylglycerol n C181 + Glycerophosphoglycerol | cytoplasm | - | PF07_0005 or PF07_0040 or PF10_0379 or PF14_0017 or PF14_0737 or PF14_0738 | -
lysophospholipase | 2 Acyl sn glycero 3 phosphoethanolamine n C120 + Phosphatidylglycerol didodecanoyl n C120 → acyl phosphatidylglycerol n C120 + sn Glycero 3 phosphoethanolamine | cytoplasm | - | PF07_0005 or PF07_0040 or PF10_0379 or PF14_0017 or PF14_0737 or PF14_0738 | -
lysophospholipase | 2 Acyl sn glycero 3 phosphoglycerol n C120 + Phosphatidylglycerol didodecanoyl n C120 → acyl phosphatidylglycerol n C120 + Glycerophosphoglycerol | cytoplasm | - | PF07_0005 or PF07_0040 or PF10_0379 or PF14_0017 or PF14_0737 or PF14_0738 | -
phospholipase A2 | H2O + 1 2 didodecanoyl sn glycerol 3 phosphate → 1 dodecanoyl sn glycerol 3 phosphate + Dodecanoate n C120 + H | cytoplasm | 3.1.1.4 | PFB0410c | -
lysophospholipase | 1 dodecanoyl sn glycerol 3 phosphate + H2O → Dodecanoate n C120 + Glycerol 3 phosphate + H | cytoplasm | 3.1.1.5 | PF07_0005 or PF07_0040 or PF10_0379 or PF14_0017 or PF14_0737 or PF14_0738 | -
diacylglycerol kinase | 1 2 Diacyl sn glycerol ditetradecanoyl n C140 + ATP → ADP + H + 1 2 ditetradecanoyl sn glycerol 3 phosphate | cytoplasm | - | PF14_0681 or PFI1485c | -
phosphatidate cytidylyltransferase | CTP + H + 1 2 ditetradecanoyl sn glycerol 3 phosphate → CDP 1 2 ditetradecanoylglycerol + Diphosphate | cytoplasm | 2.7.7.41 | PF14_0097 | -
CDP-diacylglycerol-serine O-phosphatidyltransferase | CDP 1 2 ditetradecanoylglycerol + L_Serine → CMP + H + phosphatidylserine ditetradecanoyl n C140 | cytoplasm | - | MAL13P1_335 | -
Phosphatidylserine decarboxylase | H + phosphatidylserine ditetradecanoyl n C140 → CO2 + phosphatidylethanolamine ditetradecanoyl n C140 | cytoplasm | - | PFI1370c | -
phospholipase A2 | H2O + phosphatidylethanolamine ditetradecanoyl n C140 → 1 Acyl sn glycero 3 phosphoethanolamine n C140 + H + tetradecanoate n C140 | cytoplasm | - | PFB0410c | -
lysophospholipase | 1 Acyl sn glycero 3 phosphoethanolamine n C140 + H2O → sn Glycero 3 phosphoethanolamine + H + tetradecanoate n C140 | cytoplasm | - | PF07_0005 or PF07_0040 or PF10_0379 or PF14_0017 or PF14_0737 or PF14_0738 | -
phospholipase A2 | H2O + 1 2 ditetradecanoyl sn glycerol 3 phosphate → 1 tetradecanoyl sn glycerol 3 phosphate + H + tetradecanoate n C140 | cytoplasm | 3.1.1.4 | PFB0410c | -
lysophospholipase | 1 tetradecanoyl sn glycerol 3 phosphate + H2O → Glycerol 3 phosphate + H + tetradecanoate n C140 | cytoplasm | 3.1.1.5 | PF07_0005 or PF07_0040 or PF10_0379 or PF14_0017 or PF14_0737 or PF14_0738 | -
diacylglycerol kinase | 1 2 Diacyl sn glycerol ditetradec 7 enoyl n C141 + ATP → ADP + H + 1 2 ditetradec 7 enoyl sn glycerol 3 phosphate | cytoplasm | - | PF14_0681 or PFI1485c | -
phosphatidate cytidylyltransferase | CTP + H + 1 2 ditetradec 7 enoyl sn glycerol 3 phosphate → CDP 1 2 ditetradec 7 enoylglycerol + Diphosphate | cytoplasm | 2.7.7.41 | PF14_0097 | -
CDP-diacylglycerol-serine O-phosphatidyltransferase | CDP 1 2 ditetradec 7 enoylglycerol + L_Serine → CMP + H + phosphatidylserine ditetradec 7 enoyl n C141 | cytoplasm | - | MAL13P1_335 | -
Phosphatidylserine decarboxylase | H + phosphatidylserine ditetradec 7 enoyl n C141 → CO2 + phosphatidylethanolamine ditetradec 7 enoyl n C141 | cytoplasm | - | PFI1370c | -
phospholipase A2 | H2O + phosphatidylethanolamine ditetradec 7 enoyl n C141 → 1 Acyl sn glycero 3 phosphoethanolamine n C141 + H + tetradecenoate n C141 | cytoplasm | - | PFB0410c | -
lysophospholipase | 1 Acyl sn glycero 3 phosphoethanolamine n C141 + H2O → sn Glycero 3 phosphoethanolamine + H + tetradecenoate n C141 | cytoplasm | - | PF07_0005 or PF07_0040 or PF10_0379 or PF14_0017 or PF14_0737 or PF14_0738 | -
phospholipase A2 | H2O + 1 2 ditetradec 7 enoyl sn glycerol 3 phosphate → 1 tetradec 7 enoyl sn glycerol 3 phosphate + H + tetradecenoate n C141 | cytoplasm | 3.1.1.4 | PFB0410c | -
lysophospholipase | 1 tetradec 7 enoyl sn glycerol 3 phosphate + H2O → Glycerol 3 phosphate + H + tetradecenoate n C141 | cytoplasm | 3.1.1.5 | PF07_0005 or PF07_0040 or PF10_0379 or PF14_0017 or PF14_0737 or PF14_0738 | -
diacylglycerol kinase | 1 2 Diacyl sn glycerol dihexadecanoyl n C160 + ATP → ADP + H + 1 2 dihexadecanoyl sn glycerol 3 phosphate | cytoplasm | 2.7.1.107 | PF14_0681 or PFI1485c | -
phosphatidate cytidylyltransferase | CTP + H + 1 2 dihexadecanoyl sn glycerol 3 phosphate → CDP 1 2 dihexadecanoylglycerol + Diphosphate | cytoplasm | 2.7.7.41 | PF14_0097 | -
CDP-diacylglycerol-serine O-phosphatidyltransferase | CDP 1 2 dihexadecanoylglycerol + L_Serine → CMP + H + phosphatidylserine dihexadecanoyl n C160 | cytoplasm | 2.7.8.8 | MAL13P1_335 | -
Phosphatidylserine decarboxylase | H + phosphatidylserine dihexadecanoyl n C160 → CO2 + phosphatidylethanolamine dihexadecanoyl n C160 | cytoplasm | 4.1.1.65 | PFI1370c | -
phospholipase A2 | H2O + phosphatidylethanolamine dihexadecanoyl n C160 → 1 Acyl sn glycero 3 phosphoethanolamine n C160 + H + Hexadecanoate n C160 | cytoplasm | - | PFB0410c | -
lysophospholipase | 1 Acyl sn glycero 3 phosphoethanolamine n C160 + H2O → sn Glycero 3 phosphoethanolamine + H + Hexadecanoate n C160 | cytoplasm | - | PF07_0005 or PF07_0040 or PF10_0379 or PF14_0017 or PF14_0737 or PF14_0738 | -
phospholipase A2 | H2O + 1 2 dihexadecanoyl sn glycerol 3 phosphate → 1 hexadecanoyl sn glycerol 3 phosphate + H + Hexadecanoate n C160 | cytoplasm | 3.1.1.4 | PFB0410c | -
lysophospholipase | 1 hexadecanoyl sn glycerol 3 phosphate + H2O → Glycerol 3 phosphate + H + Hexadecanoate n C160 | cytoplasm | 3.1.1.5 | PF07_0005 or PF07_0040 or PF10_0379 or PF14_0017 or PF14_0737 or PF14_0738 | -
diacylglycerol kinase | 1 2 Diacyl sn glycerol dihexadec 9 enoyl n C161 + ATP → ADP + H + 1 2 dihexadec 9 enoyl sn glycerol 3 phosphate | cytoplasm | - | PF14_0681 or PFI1485c | -
phosphatidate cytidylyltransferase | CTP + H + 1 2 dihexadec 9 enoyl sn glycerol 3 phosphate → CDP 1 2 dihexadec 9 enoylglycerol + Diphosphate | cytoplasm | 2.7.7.41 | PF14_0097 | -
CDP-diacylglycerol-serine O-phosphatidyltransferase | CDP 1 2 dihexadec 9 enoylglycerol + L_Serine → CMP + H + phosphatidylserine dihexadec 9 enoyl n C161 | cytoplasm | 2.7.8.8 | MAL13P1_335 | -
Phosphatidylserine decarboxylase | H + phosphatidylserine dihexadec 9 enoyl n C161 → CO2 + phosphatidylethanolamine dihexadec 9enoyl n C161 | cytoplasm | 4.1.1.65 | PFI1370c | -
phospholipase A2 | H2O + phosphatidylethanolamine dihexadec 9enoyl n C161 → 1 Acyl sn glycero 3 phosphoethanolamine n C161 + H + Hexadecenoate n C161 | cytoplasm | - | PFB0410c | -
lysophospholipase | 1 Acyl sn glycero 3 phosphoethanolamine n C161 + H2O → sn Glycero 3 phosphoethanolamine + H + Hexadecenoate n C161 | cytoplasm | - | PF07_0005 or PF07_0040 or PF10_0379 or PF14_0017 or PF14_0737 or PF14_0738 | -
phospholipase A2 | H2O + 1 2 dihexadec 9 enoyl sn glycerol 3 phosphate → 1 hexadec 9 enoyl sn glycerol 3 phosphate + H + Hexadecenoate n C161 | cytoplasm | - | PFB0410c | -
lysophospholipase | 1 hexadec 9 enoyl sn glycerol 3 phosphate + H2O → Glycerol 3 phosphate + H + Hexadecenoate n C161 | cytoplasm | - | PF07_0005 or PF07_0040 or PF10_0379 or PF14_0017 or PF14_0737 or PF14_0738 | -
diacylglycerol kinase | 1 2 Diacyl sn glycerol dioctadecanoyl n C180 + ATP → ADP + H + 1 2 dioctadecanoyl sn glycerol 3 phosphate | cytoplasm | - | PF14_0681 or PFI1485c | -
phosphatidate cytidylyltransferase | CTP + H + 1 2 dioctadecanoyl sn glycerol 3 phosphate → CDP 1 2 dioctadecanoylglycerol + Diphosphate | cytoplasm | 2.7.7.41 | PF14_0097 | -
CDP-diacylglycerol-serine O-phosphatidyltransferase | CDP 1 2 dioctadecanoylglycerol + L_Serine → CMP + H + phosphatidylserine dioctadecanoyl n C180 | cytoplasm | 2.7.8.8 | MAL13P1_335 | -
Phosphatidylserine decarboxylase | H + phosphatidylserine dioctadecanoyl n C180 → CO2 + phosphatidylethanolamine dioctadecanoyl n C180 | cytoplasm | 4.1.1.65 | PFI1370c | -
phospholipase A2 | H2O + phosphatidylethanolamine dioctadecanoyl n C180 → 1 Acyl sn glycero 3 phosphoethanolamine n C180 + H + octadecanoate n C180 | cytoplasm | - | PFB0410c | -
lysophospholipase | 1 Acyl sn glycero 3 phosphoethanolamine n C180 + H2O → sn Glycero 3 phosphoethanolamine + H + octadecanoate n C180 | cytoplasm | - | PF07_0005 or PF07_0040 or PF10_0379 or PF14_0017 or PF14_0737 or PF14_0738 | -
phospholipase A2 | H2O + 1 2 dioctadecanoyl sn glycerol 3 phosphate → 1 octadecanoyl sn glycerol 3 phosphate + H + octadecanoate n C180 | cytoplasm | 3.1.1.4 | PFB0410c | -
lysophospholipase | 1 octadecanoyl sn glycerol 3 phosphate + H2O → Glycerol 3 phosphate + H + octadecanoate n C180 | cytoplasm | 3.1.1.5 | PF07_0005 or PF07_0040 or PF10_0379 or PF14_0017 or PF14_0737 or PF14_0738 | -
diacylglycerol kinase | 1 2 Diacyl sn glycerol dioctadec 11 enoyl n C181 + ATP → ADP + H + 1 2 dioctadec 11 enoyl sn glycerol 3 phosphate | cytoplasm | - | PF14_0681 or PFI1485c | -
phosphatidate cytidylyltransferase | CTP + H + 1 2 dioctadec 11 enoyl sn glycerol 3 phosphate → CDP 1 2 dioctadec 11 enoylglycerol + Diphosphate | cytoplasm | 2.7.7.41 | PF14_0097 | -
CDP-diacylglycerol-serine O-phosphatidyltransferase | CDP 1 2 dioctadec 11 enoylglycerol + L_Serine → CMP + H + phosphatidylserine dioctadec 11 enoyl n C181 | cytoplasm | 2.7.8.8 | MAL13P1_335 | -
Phosphatidylserine decarboxylase | H + phosphatidylserine dioctadec 11 enoyl n C181 → CO2 + phosphatidylethanolamine dioctadec 11 enoyl n C181 | cytoplasm | 4.1.1.65 | PFI1370c | -
phospholipase A2 | H2O + phosphatidylethanolamine dioctadec 11 enoyl n C181 → 1 Acyl sn glycero 3 phosphoethanolamine n C181 + H + octadecenoate n C181 | cytoplasm | - | PFB0410c | -
lysophospholipase | 1 Acyl sn glycero 3 phosphoethanolamine n C181 + H2O → sn Glycero 3 phosphoethanolamine + H + octadecenoate n C181 | cytoplasm | - | PF07_0005 or PF07_0040 or PF10_0379 or PF14_0017 or PF14_0737 or PF14_0738 | -
phospholipase A2 | H2O + 1 2 dioctadec 11 enoyl sn glycerol 3 phosphate → 1 octadec 11 enoyl sn glycerol 3 phosphate + H + octadecenoate n C181 | cytoplasm | - | PFB0410c | -
lysophospholipase | 1 octadec 11 enoyl sn glycerol 3 phosphate + H2O → Glycerol 3 phosphate + H + octadecenoate n C181 | cytoplasm | - | PF07_0005 or PF07_0040 or PF10_0379 or PF14_0017 or PF14_0737 or PF14_0738 | -
lysophospholipase | 2 dodecanoyl sn glycerol 3 phosphate + H2O → Dodecanoate n C120 + Glycerol 3 phosphate + 2 H | cytoplasm | 3.1.1.5 | PF07_0005 or PF07_0040 or PF10_0379 or PF14_0017 or PF14_0737 or PF14_0738 | -
lysophospholipase | 2 tetradecanoyl sn glycerol 3 phosphate + H2O → Glycerol 3 phosphate + 2 H + tetradecanoate n C140 | cytoplasm | 3.1.1.5 | PF07_0005 or PF07_0040 or PF10_0379 or PF14_0017 or PF14_0737 or PF14_0738 | -
lysophospholipase | 2 tetradec 7 enoyl sn glycerol 3 phosphate + H2O → Glycerol 3 phosphate + 2 H + tetradecenoate n C141 | cytoplasm | 3.1.1.5 | PF07_0005 or PF07_0040 or PF10_0379 or PF14_0017 or PF14_0737 or PF14_0738 | -
lysophospholipase | 2 hexadecanoyl sn glycerol 3 phosphate + H2O → Glycerol 3 phosphate + 2 H + Hexadecanoate n C160 | cytoplasm | 3.1.1.5 | PF07_0005 or PF07_0040 or PF10_0379 or PF14_0017 or PF14_0737 or PF14_0738 | -
lysophospholipase | 2 hexadec 9 enoyl sn glycerol 3 phosphate + H2O → Glycerol 3 phosphate + 2 H + Hexadecenoate n C161 | cytoplasm | - | PF07_0005 or PF07_0040 or PF10_0379 or PF14_0017 or PF14_0737 or PF14_0738 | -
lysophospholipase | 2 octadecanoyl sn glycerol 3 phosphate + H2O → Glycerol 3 phosphate + 2 H + octadecanoate n C180 | cytoplasm | 3.1.1.5 | PF07_0005 or PF07_0040 or PF10_0379 or PF14_0017 or PF14_0737 or PF14_0738 | -
lysophospholipase | 2 octadec 11 enoyl sn glycerol 3 phosphate + H2O → Glycerol 3 phosphate + 2 H + octadecenoate n C181 | cytoplasm | - | PF07_0005 or PF07_0040 or PF10_0379 or PF14_0017 or PF14_0737 or PF14_0738 | -
lysophospholipase | 2 Acyl sn glycero 3 phosphoethanolamine n C120 + H2O → Dodecanoate n C120 + sn Glycero 3 phosphoethanolamine + H | cytoplasm | - | PF07_0005 or PF07_0040 or PF10_0379 or PF14_0017 or PF14_0737 or PF14_0738 | -
lysophospholipase | 2 Acyl sn glycero 3 phosphoethanolamine n C140 + H2O → sn Glycero 3 phosphoethanolamine + H + tetradecanoate n C140 | cytoplasm | - | PF07_0005 or PF07_0040 or PF10_0379 or PF14_0017 or PF14_0737 or PF14_0738 | -
lysophospholipase | 2 Acyl sn glycero 3 phosphoethanolamine n C141 + H2O → sn Glycero 3 phosphoethanolamine + H + tetradecenoate n C141 | cytoplasm | - | PF07_0005 or PF07_0040 or PF10_0379 or PF14_0017 or PF14_0737 or PF14_0738 | -
lysophospholipase | 2 Acyl sn glycero 3 phosphoethanolamine n C160 + H2O → sn Glycero 3 phosphoethanolamine + H + Hexadecanoate n C160 | cytoplasm | 3.1.1.5 | PF07_0005 or PF07_0040 or PF10_0379 or PF14_0017 or PF14_0737 or PF14_0738 | -
lysophospholipase | 2 Acyl sn glycero 3 phosphoethanolamine n C161 + H2O → sn Glycero 3 phosphoethanolamine + H + Hexadecenoate n C161 | cytoplasm | - | PF07_0005 or PF07_0040 or PF10_0379 or PF14_0017 or PF14_0737 or PF14_0738 | -
lysophospholipase | 2 Acyl sn glycero 3 phosphoethanolamine n C180 + H2O → sn Glycero 3 phosphoethanolamine + H + octadecanoate n C180 | cytoplasm | 3.1.1.5 | PF07_0005 or PF07_0040 or PF10_0379 or PF14_0017 or PF14_0737 or PF14_0738 | -
lysophospholipase | 2 Acyl sn glycero 3 phosphoethanolamine n C181 + H2O → sn Glycero 3 phosphoethanolamine + H + octadecenoate n C181 | cytoplasm | - | PF07_0005 or PF07_0040 or PF10_0379 or PF14_0017 or PF14_0737 or PF14_0738 | -
lysophospholipase | 2 Acyl sn glycero 3 phosphoglycerol n C120 + H2O → Dodecanoate n C120 + Glycerophosphoglycerol + H | cytoplasm | - | PF07_0005 or PF07_0040 or PF10_0379 or PF14_0017 or PF14_0737 or PF14_0738 | -
lysophospholipase | 2 Acyl sn glycero 3 phosphoglycerol n C140 + H2O → Glycerophosphoglycerol + H + tetradecanoate n C140 | cytoplasm | - | PF07_0005 or PF07_0040 or PF10_0379 or PF14_0017 or PF14_0737 or PF14_0738 | -
lysophospholipase | 2 Acyl sn glycero 3 phosphoglycerol n C141 + H2O → Glycerophosphoglycerol + H + tetradecenoate n C141 | cytoplasm | - | PF07_0005 or PF07_0040 or PF10_0379 or PF14_0017 or PF14_0737 or PF14_0738 | -
lysophospholipase | 2 Acyl sn glycero 3 phosphoglycerol n C160 + H2O → Glycerophosphoglycerol + H + Hexadecanoate n C160 | cytoplasm | - | PF07_0005 or PF07_0040 or PF10_0379 or PF14_0017 or PF14_0737 or PF14_0738 | -
lysophospholipase | 2 Acyl sn glycero 3 phosphoglycerol n C161 + H2O → Glycerophosphoglycerol + H + Hexadecenoate n C161 | cytoplasm | - | PF07_0005 or PF07_0040 or PF10_0379 or PF14_0017 or PF14_0737 or PF14_0738 | -
lysophospholipase | 2 Acyl sn glycero 3 phosphoglycerol n C180 + H2O → Glycerophosphoglycerol + H + octadecanoate n C180 | cytoplasm | - | PF07_0005 or PF07_0040 or PF10_0379 or PF14_0017 or PF14_0737 or PF14_0738 | -
lysophospholipase | 2 Acyl sn glycero 3 phosphoglycerol n C181 + H2O → Glycerophosphoglycerol + H + octadecenoate n C181 | cytoplasm | - | PF07_0005 or PF07_0040 or PF10_0379 or PF14_0017 or PF14_0737 or PF14_0738 | -
Cardiolipin hydrolase (periplasm, n-C12:0) | cardiolipin tetradodecanoyl n C120 + H2O → H + 1 2 didodecanoyl sn glycerol 3 phosphate + Phosphatidylglycerol didodecanoyl n C120 | cytoplasm | - | - | -
Cardiolipin hydrolase (periplasm, n-C14:0) | cardiolipin tetratetradecanoyl n C140 + H2O → H + 1 2 ditetradecanoyl sn glycerol 3 phosphate + Phosphatidylglycerol ditetradecanoyl n C140 | cytoplasm | - | - | -
Cardiolipin hydrolase (periplasm, n-C14:1) | cardiolipin tetratetradec 7 enoyl n C141 + H2O → H + 1 2 ditetradec 7 enoyl sn glycerol 3 phosphate + Phosphatidylglycerol ditetradec 7 enoyl n C141 | cytoplasm | - | - | -
Cardiolipin hydrolase (periplasm, n-C16:0) | cardiolipin tetrahexadecanoyl n C160 + H2O → H + 1 2 dihexadecanoyl sn glycerol 3 phosphate + Phosphatidylglycerol dihexadecanoyl n C160 | cytoplasm | - | - | -
Cardiolipin hydrolase (periplasm, n-C16:1) | cardiolipin tetrahexadec 9 enoyl n C161 + H2O → H + 1 2 dihexadec 9 enoyl sn glycerol 3 phosphate + Phosphatidylglycerol dihexadec 9 enoyl n C161 | cytoplasm | - | - | -
Cardiolipin hydrolase (periplasm, n-C18:0) | cardiolipin tetraoctadecanoyl n C180 + H2O → H + 1 2 dioctadecanoyl sn glycerol 3 phosphate + Phosphatidylglycerol dioctadecanoyl n C180 | cytoplasm | - | - | -
Cardiolipin hydrolase (periplasm, n-C18:1) | cardiolipin tetraoctadec 11 enoyl n C181 + H2O → H + 1 2 dioctadec 11 enoyl sn glycerol 3 phosphate + Phosphatidylglycerol dioctadec 11 enoyl n C181 | cytoplasm | - | - | -
Glycerophosphodiester phosphodiesterase (Glycerophosphocholine) | sn Glycero 3 phosphocholine + H2O → Choline + Glycerol 3 phosphate + H | cytoplasm | 3.1.4.2, 3.1.4.46 | PF14_0060 | -
choline kinase | ATP + Choline → ADP + Choline_phosphate + H | cytoplasm | 2.7.1.32 | PF14_0020 | -
choline-phosphate cytidylyltransferase | Choline_phosphate + CTP + H → CDPcholine + Diphosphate | cytoplasm | 2.7.7.15 | MAL13P1_86 | -
Glycerophosphodiester phosphodiesterase (Glycerophosphoserine) | Glycerophosphoserine + H2O → Glycerol 3 phosphate + H + L_Serine | cytoplasm | 3.1.4.46 | PF14_0060 | -
Glycerophosphodiester phosphodiesterase (Glycerophosphoinositol) | sn Glycero 3 phospho 1 inositol + H2O → Glycerol 3 phosphate + H + myo_Inositol | cytoplasm | 3.1.4.44 | PF14_0060 | -
Glycerol 3 phosphate dehydrogenase  NAD | Dihydroxyacetone_phosphate + H + Nicotinamide adenine dinucleotide reduced → Glycerol 3 phosphate + NAD+ | cytoplasm | 1.1.1.8, 1.1.1.94 | PFL0780w or PF11_0157 | -

Genes: MAL13P1_86, PF14_0020, PF14_0681, PFI1485c, PF14_0097, PF11_0257, PF13_0253, PFI1370c, MAL13P1_335, PF07_0005, PF07_0040, PF10_0379, PF14_0017, PF14_0737, PF14_0738, PFB0410c, MAL8P1_58, PF14_0060, PFL0780w, PF11_0157

Subsystem: Glycerophospholipid metabolism